ME_matrix_GlcAer_WT (opencobra/cobratoolbox): Transport (part 21 of 35)
Organism: an organism or community that the file does not name
11948 reactions.
The model file names no subsystems; reactions are grouped by the subsystem or pathway that their identifiers have in BiGG, VMH, KEGG or MetaCyc, so a group may be only a fragment of its pathway.

7628. ATPS4rpp_AtpF_AtpE_AtpB_AtpC_AtpD_AtpG_AtpA_AtpH_AtpI[p]_A
   ADP C10H12N5O10P2 + Phosphate + 4 H+ [compartment p] + AtpF_AtpE_AtpB_AtpC_AtpD_AtpG_AtpA_AtpH_AtpI_cplx [compartment p] -> AtpF_AtpE_AtpB_AtpC_AtpD_AtpG_AtpA_AtpH_AtpI_h[p]_cplx

7629. ATPS4rpp_AtpF_AtpE_AtpB_AtpC_AtpD_AtpG_AtpA_AtpH_AtpI[p]_E
   ATP C10H12N5O13P3 + 3 H+ + H2O + AtpF_AtpE_AtpB_AtpC_AtpD_AtpG_AtpA_AtpH_AtpI_cplx [compartment p] -> AtpF_AtpE_AtpB_AtpC_AtpD_AtpG_AtpA_AtpH_AtpI_atp_cplx_R

7630. DM_AtpF_AtpE_AtpB_AtpC_AtpD_AtpG_AtpA_AtpH_AtpI_cplx[p]
   AtpF_AtpE_AtpB_AtpC_AtpD_AtpG_AtpA_AtpH_AtpI_cplx [compartment p] + DM_AtpF_AtpE_AtpB_AtpC_AtpD_AtpG_AtpA_AtpH_AtpI_cplx[p]_ProtM_min_slack + 100000 DM_AtpF_AtpE_AtpB_AtpC_AtpD_AtpG_AtpA_AtpH_AtpI_cplx[p]_ProtM_max_slack ->

7631. ATPS4rpp_AtpF_AtpE_AtpB_AtpC_AtpD_AtpG_AtpA_AtpH_AtpI[p]_G
   AtpF_AtpE_AtpB_AtpC_AtpD_AtpG_AtpA_AtpH_AtpI_h[p]_cplx_R -> ADP C10H12N5O10P2 + Phosphate + 4 H+ [compartment p] + AtpF_AtpE_AtpB_AtpC_AtpD_AtpG_AtpA_AtpH_AtpI_cplx_inact [compartment p]

7632. AtpF_AtpE_AtpB_AtpC_AtpD_AtpG_AtpA_AtpH_AtpI_cplx_export[p]
   AtpF_AtpE_AtpB_AtpC_AtpD_AtpG_AtpA_AtpH_AtpI_cplx -> AtpF_AtpE_AtpB_AtpC_AtpD_AtpG_AtpA_AtpH_AtpI_cplx [compartment p]

7633. BALAt2pp_CycA[p]_C
   CycA_ala-B_cplx -> H+ + ala-B + CycA_mono_inact [compartment p]

7634. BALAtex_PhoE[e]_C
   PhoE_ala-B[p]_cplx -> ala-B [compartment p] + PhoE_mono_inact [extracellular space]

7635. BALAtex_PhoE[e]_E
   ala-B [compartment p] + PhoE_mono [extracellular space] -> PhoE_ala-B[p]_cplx_R

7636. BALAtex_PhoE[e]_G
   PhoE_ala-B[e]_cplx_R -> ala-B [extracellular space] + PhoE_mono_inact [extracellular space]

7637. BALAtex_OmpF[e]_C
   OmpF_ala-B[p]_cplx -> ala-B [compartment p] + OmpF_mono_inact [extracellular space]

7638. BALAtex_OmpF[e]_G
   OmpF_ala-B[e]_cplx_R -> ala-B [extracellular space] + OmpF_mono_inact [extracellular space]

7639. BALAtex_OmpN[e]_C
   OmpN_ala-B[p]_cplx -> ala-B [compartment p] + OmpN_mono_inact [extracellular space]

7640. BALAtex_OmpN[e]_G
   OmpN_ala-B[e]_cplx_R -> ala-B [extracellular space] + OmpN_mono_inact [extracellular space]

7641. BALAtex_OmpC[e]_C
   OmpC_ala-B[p]_cplx -> ala-B [compartment p] + OmpC_mono_inact [extracellular space]

7642. BALAtex_OmpC[e]_G
   OmpC_ala-B[e]_cplx_R -> ala-B [extracellular space] + OmpC_mono_inact [extracellular space]

7643. BUTSO3abcpp_SsuA_SsuB_SsuC[p]_C
   SsuA_SsuB_SsuC_butso3_cplx -> ADP C10H12N5O10P2 + H+ + Phosphate + Butanesulfonate + SsuA_SsuB_SsuC_cplx_inact [compartment p]

7644. SsuA_SsuB_SsuC[p]_DREC
   SsuA_SsuB_SsuC_cplx_inact [compartment p] -> SsuA_SsuB_SsuC_cplx [compartment p] + DM_SsuA_SsuB_SsuC_cplx[p]_ProtM_min_slack + DM_SsuA_SsuB_SsuC_cplx[p]_ProtM_max_slack

7645. DM_SsuA_SsuB_SsuC_cplx[p]
   SsuA_SsuB_SsuC_cplx [compartment p] + DM_SsuA_SsuB_SsuC_cplx[p]_ProtM_min_slack + 100000 DM_SsuA_SsuB_SsuC_cplx[p]_ProtM_max_slack ->

7646. BUTSO3abcpp_SsuA_SsuB_SsuC[p]_A
   ATP C10H12N5O13P3 + H2O + Butanesulfonate [compartment p] + SsuA_SsuB_SsuC_cplx [compartment p] -> SsuA_SsuB_SsuC_butso3[p]_cplx

7647. ETHSO3abcpp_SsuA_SsuB_SsuC[p]_A
   ATP C10H12N5O13P3 + H2O + Ethanesulfonate [compartment p] + SsuA_SsuB_SsuC_cplx [compartment p] -> SsuA_SsuB_SsuC_ethso3[p]_cplx

7648. MSO3abcpp_SsuA_SsuB_SsuC[p]_A
   ATP C10H12N5O13P3 + H2O + mso3 [compartment p] + SsuA_SsuB_SsuC_cplx [compartment p] -> SsuA_SsuB_SsuC_mso3[p]_cplx

7649. SULFACabcpp_SsuA_SsuB_SsuC[p]_A
   ATP C10H12N5O13P3 + H2O + Sulfoacetate [compartment p] + SsuA_SsuB_SsuC_cplx [compartment p] -> SsuA_SsuB_SsuC_sulfac[p]_cplx

7650. ISETACabcpp_SsuA_SsuB_SsuC[p]_A
   ATP C10H12N5O13P3 + H2O + Isethionic acid [compartment p] + SsuA_SsuB_SsuC_cplx [compartment p] -> SsuA_SsuB_SsuC_isetac[p]_cplx

7651. SsuA_SsuB_SsuC_cplx_export[p]
   SsuA_SsuB_SsuC_cplx -> SsuA_SsuB_SsuC_cplx [compartment p]

7652. BUTSO3abcpp_TauA_TauB_TauC[p]_C
   TauA_TauB_TauC_butso3_cplx -> ADP C10H12N5O10P2 + H+ + Phosphate + Butanesulfonate + TauA_TauB_TauC_cplx_inact [compartment p]

7653. TauA_TauB_TauC[p]_DREC
   TauA_TauB_TauC_cplx_inact [compartment p] -> TauA_TauB_TauC_cplx [compartment p] + DM_TauA_TauB_TauC_cplx[p]_ProtM_min_slack + DM_TauA_TauB_TauC_cplx[p]_ProtM_max_slack

7654. DM_TauA_TauB_TauC_cplx[p]
   TauA_TauB_TauC_cplx [compartment p] + DM_TauA_TauB_TauC_cplx[p]_ProtM_min_slack + 100000 DM_TauA_TauB_TauC_cplx[p]_ProtM_max_slack ->

7655. ISETACabcpp_TauA_TauB_TauC[p]_A
   ATP C10H12N5O13P3 + H2O + Isethionic acid [compartment p] + TauA_TauB_TauC_cplx [compartment p] -> TauA_TauB_TauC_isetac[p]_cplx

7656. TAURabcpp_TauA_TauB_TauC[p]_A
   ATP C10H12N5O13P3 + H2O + taur [compartment p] + TauA_TauB_TauC_cplx [compartment p] -> TauA_TauB_TauC_taur[p]_cplx

7657. BUTSO3abcpp_TauA_TauB_TauC[p]_A
   ATP C10H12N5O13P3 + H2O + Butanesulfonate [compartment p] + TauA_TauB_TauC_cplx [compartment p] -> TauA_TauB_TauC_butso3[p]_cplx

7658. TauA_TauB_TauC_cplx_export[p]
   TauA_TauB_TauC_cplx -> TauA_TauB_TauC_cplx [compartment p]

7659. BUTSO3tex_PhoE[e]_C
   PhoE_butso3[p]_cplx -> Butanesulfonate [compartment p] + PhoE_mono_inact [extracellular space]

7660. BUTSO3tex_PhoE[e]_E
   Butanesulfonate [compartment p] + PhoE_mono [extracellular space] -> PhoE_butso3[p]_cplx_R

7661. BUTSO3tex_PhoE[e]_G
   PhoE_butso3[e]_cplx_R -> Butanesulfonate [extracellular space] + PhoE_mono_inact [extracellular space]

7662. BUTSO3tex_OmpF[e]_C
   OmpF_butso3[p]_cplx -> Butanesulfonate [compartment p] + OmpF_mono_inact [extracellular space]

7663. BUTSO3tex_OmpF[e]_G
   OmpF_butso3[e]_cplx_R -> Butanesulfonate [extracellular space] + OmpF_mono_inact [extracellular space]

7664. BUTSO3tex_OmpN[e]_C
   OmpN_butso3[p]_cplx -> Butanesulfonate [compartment p] + OmpN_mono_inact [extracellular space]

7665. BUTSO3tex_OmpN[e]_G
   OmpN_butso3[e]_cplx_R -> Butanesulfonate [extracellular space] + OmpN_mono_inact [extracellular space]

7666. BUTSO3tex_OmpC[e]_C
   OmpC_butso3[p]_cplx -> Butanesulfonate [compartment p] + OmpC_mono_inact [extracellular space]

7667. BUTSO3tex_OmpC[e]_G
   OmpC_butso3[e]_cplx_R -> Butanesulfonate [extracellular space] + OmpC_mono_inact [extracellular space]

7668. BUTt2rpp_AtoE[p]_C
   AtoE_but_cplx -> H+ + but + AtoE_mono_inact [compartment p]

7669. BUTt2rpp_AtoE[p]_G
   AtoE_but[p]_cplx_R -> but [compartment p] + H+ [compartment p] + AtoE_mono_inact [compartment p]

7670. BUTtex_PhoE[e]_E
   but [compartment p] + PhoE_mono [extracellular space] -> PhoE_but[p]_cplx_R

7671. BUTtex_PhoE[e]_C
   PhoE_but[p]_cplx -> but [compartment p] + PhoE_mono_inact [extracellular space]

7672. BUTtex_PhoE[e]_G
   PhoE_but[e]_cplx_R -> but [extracellular space] + PhoE_mono_inact [extracellular space]

7673. BUTtex_OmpF[e]_C
   OmpF_but[p]_cplx -> but [compartment p] + OmpF_mono_inact [extracellular space]

7674. BUTtex_OmpF[e]_G
   OmpF_but[e]_cplx_R -> but [extracellular space] + OmpF_mono_inact [extracellular space]

7675. BUTtex_OmpN[e]_C
   OmpN_but[p]_cplx -> but [compartment p] + OmpN_mono_inact [extracellular space]

7676. BUTtex_OmpN[e]_G
   OmpN_but[e]_cplx_R -> but [extracellular space] + OmpN_mono_inact [extracellular space]

7677. BUTtex_OmpC[e]_C
   OmpC_but[p]_cplx -> but [compartment p] + OmpC_mono_inact [extracellular space]

7678. BUTtex_OmpC[e]_G
   OmpC_but[e]_cplx_R -> but [extracellular space] + OmpC_mono_inact [extracellular space]

7679. CA2t3pp_ChaA_C
   ChaA_ca2[p]_cplx -> H+ + ca2 [compartment p] + ChaA_mono_inact

7680. CA2tex_PhoE[e]_E
   ca2 [compartment p] + PhoE_mono [extracellular space] -> PhoE_ca2[p]_cplx_R

7681. CA2tex_OmpN[e]_E
   ca2 [compartment p] + OmpN_mono [extracellular space] -> OmpN_ca2[p]_cplx_R

7682. CA2tex_OmpC[e]_E
   ca2 [compartment p] + OmpC_mono [extracellular space] -> OmpC_ca2[p]_cplx_R

7683. CA2tex_PhoE[e]_C
   PhoE_ca2[p]_cplx -> ca2 [compartment p] + PhoE_mono_inact [extracellular space]

7684. CA2tex_PhoE[e]_G
   PhoE_ca2[e]_cplx_R -> ca2 [extracellular space] + PhoE_mono_inact [extracellular space]

7685. CA2tex_OmpF[e]_C
   OmpF_ca2[p]_cplx -> ca2 [compartment p] + OmpF_mono_inact [extracellular space]

7686. CA2tex_OmpF[e]_G
   OmpF_ca2[e]_cplx_R -> ca2 [extracellular space] + OmpF_mono_inact [extracellular space]

7687. CA2tex_OmpN[e]_C
   OmpN_ca2[p]_cplx -> ca2 [compartment p] + OmpN_mono_inact [extracellular space]

7688. CA2tex_OmpN[e]_G
   OmpN_ca2[e]_cplx_R -> ca2 [extracellular space] + OmpN_mono_inact [extracellular space]

7689. CA2tex_OmpC[e]_C
   OmpC_ca2[p]_cplx -> ca2 [compartment p] + OmpC_mono_inact [extracellular space]

7690. CA2tex_OmpC[e]_G
   OmpC_ca2[e]_cplx_R -> ca2 [extracellular space] + OmpC_mono_inact [extracellular space]

7691. CADVtpp_CadB_C
   CadB_15dap[p]_cplx -> H+ + lys-L + 15dap [compartment p] + CadB_mono_inact

7692. DAPtex_PhoE[e]_E
   15dap [compartment p] + PhoE_mono [extracellular space] -> PhoE_15dap[p]_cplx_R

7693. DAPtex_OmpF[e]_E
   15dap [compartment p] + OmpF_mono [extracellular space] -> OmpF_15dap[p]_cplx_R

7694. DAPtex_OmpN[e]_E
   15dap [compartment p] + OmpN_mono [extracellular space] -> OmpN_15dap[p]_cplx_R

7695. DAPtex_OmpC[e]_E
   15dap [compartment p] + OmpC_mono [extracellular space] -> OmpC_15dap[p]_cplx_R

7696. CAt6pp_YrbG_C
   YrbG_ca2[p]_cplx -> ca2 [compartment p] + Sodium + YrbG_mono_inact

7697. CAt6pp_YrbG_G
   YrbG_ca2_cplx_R -> ca2 + Sodium [compartment p] + YrbG_mono_inact

7698. CBItonex_BtuB_TonB_ExbD_ExbB[e]_C
   BtuB_TonB_ExbD_ExbB_cbi[p]_cplx -> H+ + cbi [compartment p] + BtuB_TonB_ExbD_ExbB_cplx_inact [extracellular space]

7699. CBIuabcpp_BtuC_BtuD_BtuF[p]_C
   BtuC_BtuD_BtuF_cbi_cplx -> ADP C10H12N5O10P2 + H+ + Phosphate + cbi + BtuC_BtuD_BtuF_cplx_inact [compartment p]

7700. CBL1abcpp_BtuC_BtuD_BtuF[p]_C
   BtuC_BtuD_BtuF_cbl1_cplx -> ADP C10H12N5O10P2 + H+ + Phosphate + cbl1 + BtuC_BtuD_BtuF_cplx_inact [compartment p]

7701. CBL1tonex_BtuB_TonB_ExbD_ExbB[e]_C
   BtuB_TonB_ExbD_ExbB_cbl1[p]_cplx -> H+ + cbl1 [compartment p] + BtuB_TonB_ExbD_ExbB_cplx_inact [extracellular space]

7702. CD2abcpp_ZntA_C
   ZntA_cd2[p]_cplx -> ADP C10H12N5O10P2 + H+ + Phosphate + cd2 [compartment p] + ZntA_mono_inact

7703. CD2tex_PhoE[e]_E
   cd2 [compartment p] + PhoE_mono [extracellular space] -> PhoE_cd2[p]_cplx_R

7704. CD2tex_OmpN[e]_E
   cd2 [compartment p] + OmpN_mono [extracellular space] -> OmpN_cd2[p]_cplx_R

7705. CD2tex_OmpC[e]_E
   cd2 [compartment p] + OmpC_mono [extracellular space] -> OmpC_cd2[p]_cplx_R

7706. CD2t3pp_ZitB_C
   ZitB_cd2[p]_cplx -> H+ + cd2 [compartment p] + ZitB_mono_inact

7707. CD2t3pp_FieF_C
   FieF_cd2[p]_cplx -> H+ + cd2 [compartment p] + FieF_mono_inact

7708. CD2tex_PhoE[e]_C
   PhoE_cd2[p]_cplx -> cd2 [compartment p] + PhoE_mono_inact [extracellular space]

7709. CD2tex_PhoE[e]_G
   PhoE_cd2[e]_cplx_R -> cd2 [extracellular space] + PhoE_mono_inact [extracellular space]

7710. CD2tex_OmpN[e]_A
   cd2 [extracellular space] + OmpN_mono [extracellular space] -> OmpN_cd2[e]_cplx

7711. CD2tex_OmpC[e]_A
   cd2 [extracellular space] + OmpC_mono [extracellular space] -> OmpC_cd2[e]_cplx

7712. CD2tex_OmpF[e]_C
   OmpF_cd2[p]_cplx -> cd2 [compartment p] + OmpF_mono_inact [extracellular space]

7713. CD2tex_OmpF[e]_G
   OmpF_cd2[e]_cplx_R -> cd2 [extracellular space] + OmpF_mono_inact [extracellular space]

7714. CD2tex_OmpN[e]_C
   OmpN_cd2[p]_cplx -> cd2 [compartment p] + OmpN_mono_inact [extracellular space]

7715. CD2tex_OmpN[e]_G
   OmpN_cd2[e]_cplx_R -> cd2 [extracellular space] + OmpN_mono_inact [extracellular space]

7716. CD2tex_OmpC[e]_C
   OmpC_cd2[p]_cplx -> cd2 [compartment p] + OmpC_mono_inact [extracellular space]

7717. CD2tex_OmpC[e]_G
   OmpC_cd2[e]_cplx_R -> cd2 [extracellular space] + OmpC_mono_inact [extracellular space]

7718. CD2tpp_YgiE[p]_C
   YgiE_cd2_cplx -> cd2 + YgiE_mono_inact [compartment p]

7719. YgiE[p]_DREC
   YgiE_mono_inact [compartment p] -> YgiE_mono [compartment p] + DM_YgiE_mono[p]_ProtM_min_slack + DM_YgiE_mono[p]_ProtM_max_slack

7720. CGLYabcpp_DppA_DppB_DppC_DppD_DppF[p]_C
   DppA_DppB_DppC_DppD_DppF_cgly_cplx -> ADP C10H12N5O10P2 + H+ + Phosphate + cgly + DppA_DppB_DppC_DppD_DppF_cplx_inact [compartment p]

7721. DppA_DppB_DppC_DppD_DppF_export[p]
   DppA_DppB_DppC_DppD_DppF_cplx -> DppA_DppB_DppC_DppD_DppF_cplx [compartment p]

7722. CGLYtex_PhoE[e]_C
   PhoE_cgly[p]_cplx -> cgly [compartment p] + PhoE_mono_inact [extracellular space]

7723. CGLYtex_PhoE[e]_E
   cgly [compartment p] + PhoE_mono [extracellular space] -> PhoE_cgly[p]_cplx_R

7724. CGLYtex_OmpF[e]_E
   cgly [compartment p] + OmpF_mono [extracellular space] -> OmpF_cgly[p]_cplx_R

7725. CGLYtex_OmpN[e]_E
   cgly [compartment p] + OmpN_mono [extracellular space] -> OmpN_cgly[p]_cplx_R

7726. CGLYtex_OmpC[e]_E
   cgly [compartment p] + OmpC_mono [extracellular space] -> OmpC_cgly[p]_cplx_R

7727. CGLYtex_PhoE[e]_G
   PhoE_cgly[e]_cplx_R -> cgly [extracellular space] + PhoE_mono_inact [extracellular space]

7728. CGLYtex_OmpF[e]_A
   cgly [extracellular space] + OmpF_mono [extracellular space] -> OmpF_cgly[e]_cplx

7729. CGLYtex_OmpN[e]_A
   cgly [extracellular space] + OmpN_mono [extracellular space] -> OmpN_cgly[e]_cplx

7730. CGLYtex_OmpC[e]_A
   cgly [extracellular space] + OmpC_mono [extracellular space] -> OmpC_cgly[e]_cplx

7731. CGLYtex_OmpF[e]_C
   OmpF_cgly[p]_cplx -> cgly [compartment p] + OmpF_mono_inact [extracellular space]

7732. CGLYtex_OmpF[e]_G
   OmpF_cgly[e]_cplx_R -> cgly [extracellular space] + OmpF_mono_inact [extracellular space]

7733. CGLYtex_OmpN[e]_C
   OmpN_cgly[p]_cplx -> cgly [compartment p] + OmpN_mono_inact [extracellular space]

7734. CGLYtex_OmpN[e]_G
   OmpN_cgly[e]_cplx_R -> cgly [extracellular space] + OmpN_mono_inact [extracellular space]

7735. CGLYtex_OmpC[e]_C
   OmpC_cgly[p]_cplx -> cgly [compartment p] + OmpC_mono_inact [extracellular space]

7736. CGLYtex_OmpC[e]_G
   OmpC_cgly[e]_cplx_R -> cgly [extracellular space] + OmpC_mono_inact [extracellular space]

7737. CHLabcpp_YehW_YehX_YehY_YehZ[p]_C
   YehW_YehX_YehY_YehZ_chol_cplx -> ADP C10H12N5O10P2 + H+ + Phosphate + chol + YehW_YehX_YehY_YehZ_cplx_inact [compartment p]

7738. YehW_YehX_YehY_YehZ[p]_DREC
   YehW_YehX_YehY_YehZ_cplx_inact [compartment p] -> YehW_YehX_YehY_YehZ_cplx [compartment p] + DM_YehW_YehX_YehY_YehZ_cplx[p]_ProtM_min_slack + DM_YehW_YehX_YehY_YehZ_cplx[p]_ProtM_max_slack

7739. DM_YehW_YehX_YehY_YehZ_cplx[p]
   YehW_YehX_YehY_YehZ_cplx [compartment p] + DM_YehW_YehX_YehY_YehZ_cplx[p]_ProtM_min_slack + 100000 DM_YehW_YehX_YehY_YehZ_cplx[p]_ProtM_max_slack ->

7740. CHLabcpp_YehW_YehX_YehY_YehZ[p]_A
   ATP C10H12N5O13P3 + H2O + chol [compartment p] + YehW_YehX_YehY_YehZ_cplx [compartment p] -> YehW_YehX_YehY_YehZ_chol[p]_cplx

7741. GLYBabcpp_YehW_YehX_YehY_YehZ[p]_A
   ATP C10H12N5O13P3 + H2O + glyb [compartment p] + YehW_YehX_YehY_YehZ_cplx [compartment p] -> YehW_YehX_YehY_YehZ_glyb[p]_cplx

7742. YehW_YehX_YehY_YehZ_export[p]
   YehW_YehX_YehY_YehZ_cplx -> YehW_YehX_YehY_YehZ_cplx [compartment p]

7743. CHLt2pp_BetT[p]_C
   BetT_chol_cplx -> H+ + chol + BetT_mono_inact [compartment p]

7744. BetT[p]_DREC
   BetT_mono_inact [compartment p] -> BetT_mono [compartment p] + DM_BetT_mono[p]_ProtM_min_slack + DM_BetT_mono[p]_ProtM_max_slack

7745. CHLt2pp_YeaV[p]_C
   YeaV_chol_cplx -> H+ + chol + YeaV_mono_inact [compartment p]

7746. YeaV[p]_DREC
   YeaV_mono_inact [compartment p] -> YeaV_mono [compartment p] + DM_YeaV_mono[p]_ProtM_min_slack + DM_YeaV_mono[p]_ProtM_max_slack

7747. CHLtex_PhoE[e]_C
   PhoE_chol[p]_cplx -> chol [compartment p] + PhoE_mono_inact [extracellular space]

7748. CHLtex_PhoE[e]_E
   chol [compartment p] + PhoE_mono [extracellular space] -> PhoE_chol[p]_cplx_R

7749. CHLtex_OmpF[e]_E
   chol [compartment p] + OmpF_mono [extracellular space] -> OmpF_chol[p]_cplx_R

7750. CHLtex_OmpN[e]_E
   chol [compartment p] + OmpN_mono [extracellular space] -> OmpN_chol[p]_cplx_R

7751. CHLtex_OmpC[e]_E
   chol [compartment p] + OmpC_mono [extracellular space] -> OmpC_chol[p]_cplx_R

7752. CHLtex_PhoE[e]_G
   PhoE_chol[e]_cplx_R -> chol [extracellular space] + PhoE_mono_inact [extracellular space]

7753. CHLtex_OmpF[e]_A
   chol [extracellular space] + OmpF_mono [extracellular space] -> OmpF_chol[e]_cplx

7754. CHLtex_OmpN[e]_A
   chol [extracellular space] + OmpN_mono [extracellular space] -> OmpN_chol[e]_cplx

7755. CHLtex_OmpC[e]_A
   chol [extracellular space] + OmpC_mono [extracellular space] -> OmpC_chol[e]_cplx

7756. CHLtex_OmpF[e]_C
   OmpF_chol[p]_cplx -> chol [compartment p] + OmpF_mono_inact [extracellular space]

7757. CHLtex_OmpF[e]_G
   OmpF_chol[e]_cplx_R -> chol [extracellular space] + OmpF_mono_inact [extracellular space]

7758. CHLtex_OmpN[e]_C
   OmpN_chol[p]_cplx -> chol [compartment p] + OmpN_mono_inact [extracellular space]

7759. CHLtex_OmpN[e]_G
   OmpN_chol[e]_cplx_R -> chol [extracellular space] + OmpN_mono_inact [extracellular space]

7760. CHLtex_OmpC[e]_C
   OmpC_chol[p]_cplx -> chol [compartment p] + OmpC_mono_inact [extracellular space]

7761. CHLtex_OmpC[e]_G
   OmpC_chol[e]_cplx_R -> chol [extracellular space] + OmpC_mono_inact [extracellular space]

7762. CITt7pp_CitT[p]_C
   CitT_cit_cplx -> cit + succ [compartment p] + CitT_mono_inact [compartment p]

7763. CitT[p]_DREC
   CitT_mono_inact [compartment p] -> CitT_mono [compartment p] + DM_CitT_mono[p]_ProtM_min_slack + DM_CitT_mono[p]_ProtM_max_slack

7764. SUCCtex_PhoE[e]_E
   succ [compartment p] + PhoE_mono [extracellular space] -> PhoE_succ[p]_cplx_R

7765. SUCCtex_OmpF[e]_E
   succ [compartment p] + OmpF_mono [extracellular space] -> OmpF_succ[p]_cplx_R

7766. SUCCtex_OmpN[e]_E
   succ [compartment p] + OmpN_mono [extracellular space] -> OmpN_succ[p]_cplx_R

7767. SUCCtex_OmpC[e]_E
   succ [compartment p] + OmpC_mono [extracellular space] -> OmpC_succ[p]_cplx_R

7768. CITtex_PhoE[e]_C
   PhoE_cit[p]_cplx -> cit [compartment p] + PhoE_mono_inact [extracellular space]

7769. CITtex_PhoE[e]_E
   cit [compartment p] + PhoE_mono [extracellular space] -> PhoE_cit[p]_cplx_R

7770. CITtex_OmpF[e]_E
   cit [compartment p] + OmpF_mono [extracellular space] -> OmpF_cit[p]_cplx_R

7771. CITtex_OmpN[e]_E
   cit [compartment p] + OmpN_mono [extracellular space] -> OmpN_cit[p]_cplx_R

7772. CITtex_OmpC[e]_E
   cit [compartment p] + OmpC_mono [extracellular space] -> OmpC_cit[p]_cplx_R

7773. CITtex_PhoE[e]_G
   PhoE_cit[e]_cplx_R -> cit [extracellular space] + PhoE_mono_inact [extracellular space]

7774. CITtex_OmpF[e]_A
   cit [extracellular space] + OmpF_mono [extracellular space] -> OmpF_cit[e]_cplx

7775. CITtex_OmpN[e]_A
   cit [extracellular space] + OmpN_mono [extracellular space] -> OmpN_cit[e]_cplx

7776. CITtex_OmpC[e]_A
   cit [extracellular space] + OmpC_mono [extracellular space] -> OmpC_cit[e]_cplx

7777. CITtex_OmpF[e]_C
   OmpF_cit[p]_cplx -> cit [compartment p] + OmpF_mono_inact [extracellular space]

7778. CITtex_OmpF[e]_G
   OmpF_cit[e]_cplx_R -> cit [extracellular space] + OmpF_mono_inact [extracellular space]

7779. CITtex_OmpN[e]_C
   OmpN_cit[p]_cplx -> cit [compartment p] + OmpN_mono_inact [extracellular space]

7780. CITtex_OmpN[e]_G
   OmpN_cit[e]_cplx_R -> cit [extracellular space] + OmpN_mono_inact [extracellular space]

7781. CITtex_OmpC[e]_C
   OmpC_cit[p]_cplx -> cit [compartment p] + OmpC_mono_inact [extracellular space]

7782. CITtex_OmpC[e]_G
   OmpC_cit[e]_cplx_R -> cit [extracellular space] + OmpC_mono_inact [extracellular space]

7783. CLPNS120pp_Cls[p]_C
   Cls_clpn120[p]_cplx -> Cardiolipin (tetradodecanoyl, n-C12:0) [compartment p] + glyc [compartment p] + Cls_mono_inact [compartment p]

7784. Cls[p]_DREC
   Cls_mono_inact [compartment p] -> Cls_mono [compartment p] + DM_Cls_mono[p]_ProtM_min_slack + DM_Cls_mono[p]_ProtM_max_slack

7785. GLYCtex_PhoE[e]_E
   glyc [compartment p] + PhoE_mono [extracellular space] -> PhoE_glyc[p]_cplx_R

7786. GLYCtex_OmpF[e]_E
   glyc [compartment p] + OmpF_mono [extracellular space] -> OmpF_glyc[p]_cplx_R

7787. GLYCtex_OmpN[e]_E
   glyc [compartment p] + OmpN_mono [extracellular space] -> OmpN_glyc[p]_cplx_R

7788. GLYCtex_OmpC[e]_E
   glyc [compartment p] + OmpC_mono [extracellular space] -> OmpC_glyc[p]_cplx_R

7789. CLPNS120pp_Cls[p]_G
   Cls_pg120[p]_cplx_R -> 2 Phosphatidylglycerol (didodecanoyl, n-C12:0) [compartment p] + Cls_mono_inact [compartment p]

7790. CLPNS120pp_YbhO[p]_C
   YbhO_clpn120[p]_cplx -> Cardiolipin (tetradodecanoyl, n-C12:0) [compartment p] + glyc [compartment p] + YbhO_mono_inact [compartment p]

7791. YbhO[p]_DREC
   YbhO_mono_inact [compartment p] -> YbhO_mono [compartment p] + DM_YbhO_mono[p]_ProtM_min_slack + DM_YbhO_mono[p]_ProtM_max_slack

7792. CLPNS120pp_YbhO[p]_G
   YbhO_pg120[p]_cplx_R -> 2 Phosphatidylglycerol (didodecanoyl, n-C12:0) [compartment p] + YbhO_mono_inact [compartment p]

7793. CLPNS140pp_Cls[p]_C
   Cls_clpn140[p]_cplx -> Cardiolipin (tetratetradecanoyl, n-C14:0) [compartment p] + glyc [compartment p] + Cls_mono_inact [compartment p]

7794. CLPNS140pp_Cls[p]_G
   Cls_pg140[p]_cplx_R -> 2 Phosphatidylglycerol (ditetradecanoyl, n-C14:0) [compartment p] + Cls_mono_inact [compartment p]

7795. CLPNS140pp_YbhO[p]_C
   YbhO_clpn140[p]_cplx -> Cardiolipin (tetratetradecanoyl, n-C14:0) [compartment p] + glyc [compartment p] + YbhO_mono_inact [compartment p]

7796. CLPNS140pp_YbhO[p]_G
   YbhO_pg140[p]_cplx_R -> 2 Phosphatidylglycerol (ditetradecanoyl, n-C14:0) [compartment p] + YbhO_mono_inact [compartment p]

7797. CLPNS141pp_Cls[p]_C
   Cls_clpn141[p]_cplx -> Cardiolipin (tetratetradec-7-enoyl, n-C14:1) [compartment p] + glyc [compartment p] + Cls_mono_inact [compartment p]

7798. CLPNS141pp_Cls[p]_G
   Cls_pg141[p]_cplx_R -> 2 Phosphatidylglycerol (ditetradec-7-enoyl, n-C14:1) [compartment p] + Cls_mono_inact [compartment p]

7799. CLPNS141pp_YbhO[p]_C
   YbhO_clpn141[p]_cplx -> Cardiolipin (tetratetradec-7-enoyl, n-C14:1) [compartment p] + glyc [compartment p] + YbhO_mono_inact [compartment p]

7800. CLPNS141pp_YbhO[p]_G
   YbhO_pg141[p]_cplx_R -> 2 Phosphatidylglycerol (ditetradec-7-enoyl, n-C14:1) [compartment p] + YbhO_mono_inact [compartment p]

7801. CLPNS160pp_Cls[p]_C
   Cls_clpn160[p]_cplx -> Cardiolipin (tetrahexadecanoyl, n-C16:0) [compartment p] + glyc [compartment p] + Cls_mono_inact [compartment p]

7802. CLPNS160pp_Cls[p]_G
   Cls_pg160[p]_cplx_R -> 2 Phosphatidylglycerol (dihexadecanoyl, n-C16:0) [compartment p] + Cls_mono_inact [compartment p]

7803. CLPNS160pp_YbhO[p]_C
   YbhO_clpn160[p]_cplx -> Cardiolipin (tetrahexadecanoyl, n-C16:0) [compartment p] + glyc [compartment p] + YbhO_mono_inact [compartment p]

7804. CLPNS160pp_YbhO[p]_G
   YbhO_pg160[p]_cplx_R -> 2 Phosphatidylglycerol (dihexadecanoyl, n-C16:0) [compartment p] + YbhO_mono_inact [compartment p]

7805. CLPNS161pp_Cls[p]_C
   Cls_clpn161[p]_cplx -> Cardiolipin (tetrahexadec-9-enoyl, n-C16:1) [compartment p] + glyc [compartment p] + Cls_mono_inact [compartment p]

7806. CLPNS161pp_Cls[p]_G
   Cls_pg161[p]_cplx_R -> 2 Phosphatidylglycerol (dihexadec-9-enoyl, n-C16:1) [compartment p] + Cls_mono_inact [compartment p]

7807. CLPNS161pp_YbhO[p]_C
   YbhO_clpn161[p]_cplx -> Cardiolipin (tetrahexadec-9-enoyl, n-C16:1) [compartment p] + glyc [compartment p] + YbhO_mono_inact [compartment p]

7808. CLPNS161pp_YbhO[p]_G
   YbhO_pg161[p]_cplx_R -> 2 Phosphatidylglycerol (dihexadec-9-enoyl, n-C16:1) [compartment p] + YbhO_mono_inact [compartment p]

7809. CLPNS180pp_Cls[p]_C
   Cls_clpn180[p]_cplx -> Cardiolipin (tetraoctadecanoyl, n-C18:0) [compartment p] + glyc [compartment p] + Cls_mono_inact [compartment p]

7810. CLPNS180pp_Cls[p]_G
   Cls_pg180[p]_cplx_R -> 2 Phosphatidylglycerol (dioctadecanoyl, n-C18:0) [compartment p] + Cls_mono_inact [compartment p]

7811. CLPNS180pp_YbhO[p]_C
   YbhO_clpn180[p]_cplx -> Cardiolipin (tetraoctadecanoyl, n-C18:0) [compartment p] + glyc [compartment p] + YbhO_mono_inact [compartment p]

7812. CLPNS180pp_YbhO[p]_G
   YbhO_pg180[p]_cplx_R -> 2 Phosphatidylglycerol (dioctadecanoyl, n-C18:0) [compartment p] + YbhO_mono_inact [compartment p]

7813. CLPNS181pp_Cls[p]_C
   Cls_clpn181[p]_cplx -> Cardiolipin (tetraoctadec-11-enoyl, n-C18:1) [compartment p] + glyc [compartment p] + Cls_mono_inact [compartment p]

7814. CLPNS181pp_Cls[p]_G
   Cls_pg181[p]_cplx_R -> 2 Phosphatidylglycerol (dioctadec-11-enoyl, n-C18:1) [compartment p] + Cls_mono_inact [compartment p]

7815. CLPNS181pp_YbhO[p]_C
   YbhO_clpn181[p]_cplx -> Cardiolipin (tetraoctadec-11-enoyl, n-C18:1) [compartment p] + glyc [compartment p] + YbhO_mono_inact [compartment p]

7816. CLPNS181pp_YbhO[p]_G
   YbhO_pg181[p]_cplx_R -> 2 Phosphatidylglycerol (dioctadec-11-enoyl, n-C18:1) [compartment p] + YbhO_mono_inact [compartment p]

7817. CLt3_2pp_ClcA[p]_C
   ClcA_cl_cplx -> 2 cl + H+ [compartment p] + ClcA_mono_inact [compartment p]

7818. ClcA[p]_DREC
   ClcA_mono_inact [compartment p] -> ClcA_mono [compartment p] + DM_ClcA_mono[p]_ProtM_min_slack + DM_ClcA_mono[p]_ProtM_max_slack

7819. CLt3_2pp_ClcB[p]_C
   ClcB_cl_cplx -> 2 cl + H+ [compartment p] + ClcB_mono_inact [compartment p]

7820. ClcB[p]_DREC
   ClcB_mono_inact [compartment p] -> ClcB_mono [compartment p] + DM_ClcB_mono[p]_ProtM_min_slack + DM_ClcB_mono[p]_ProtM_max_slack

7821. CLtex_PhoE[e]_C
   PhoE_cl[p]_cplx -> cl [compartment p] + PhoE_mono_inact [extracellular space]

7822. CLtex_PhoE[e]_E
   cl [compartment p] + PhoE_mono [extracellular space] -> PhoE_cl[p]_cplx_R

7823. CLtex_OmpF[e]_E
   cl [compartment p] + OmpF_mono [extracellular space] -> OmpF_cl[p]_cplx_R

7824. CLtex_OmpN[e]_E
   cl [compartment p] + OmpN_mono [extracellular space] -> OmpN_cl[p]_cplx_R

7825. CLtex_OmpC[e]_E
   cl [compartment p] + OmpC_mono [extracellular space] -> OmpC_cl[p]_cplx_R

7826. CLtex_PhoE[e]_G
   PhoE_cl[e]_cplx_R -> cl [extracellular space] + PhoE_mono_inact [extracellular space]

7827. CLtex_OmpF[e]_A
   cl [extracellular space] + OmpF_mono [extracellular space] -> OmpF_cl[e]_cplx

7828. CLtex_OmpN[e]_A
   cl [extracellular space] + OmpN_mono [extracellular space] -> OmpN_cl[e]_cplx

7829. CLtex_OmpC[e]_A
   cl [extracellular space] + OmpC_mono [extracellular space] -> OmpC_cl[e]_cplx

7830. CLtex_OmpF[e]_C
   OmpF_cl[p]_cplx -> cl [compartment p] + OmpF_mono_inact [extracellular space]

7831. CLtex_OmpF[e]_G
   OmpF_cl[e]_cplx_R -> cl [extracellular space] + OmpF_mono_inact [extracellular space]

7832. CLtex_OmpN[e]_C
   OmpN_cl[p]_cplx -> cl [compartment p] + OmpN_mono_inact [extracellular space]

7833. CLtex_OmpN[e]_G
   OmpN_cl[e]_cplx_R -> cl [extracellular space] + OmpN_mono_inact [extracellular space]

7834. CLtex_OmpC[e]_C
   OmpC_cl[p]_cplx -> cl [compartment p] + OmpC_mono_inact [extracellular space]

7835. CLtex_OmpC[e]_G
   OmpC_cl[e]_cplx_R -> cl [extracellular space] + OmpC_mono_inact [extracellular space]

7836. CMPtex_PhoE[e]_C
   PhoE_cmp[p]_cplx -> CMP C9H12N3O8P [compartment p] + PhoE_mono_inact [extracellular space]

7837. CMPtex_PhoE[e]_E
   CMP C9H12N3O8P [compartment p] + PhoE_mono [extracellular space] -> PhoE_cmp[p]_cplx_R

7838. CMPtex_OmpF[e]_E
   CMP C9H12N3O8P [compartment p] + OmpF_mono [extracellular space] -> OmpF_cmp[p]_cplx_R

7839. CMPtex_OmpN[e]_E
   CMP C9H12N3O8P [compartment p] + OmpN_mono [extracellular space] -> OmpN_cmp[p]_cplx_R

7840. CMPtex_OmpC[e]_E
   CMP C9H12N3O8P [compartment p] + OmpC_mono [extracellular space] -> OmpC_cmp[p]_cplx_R

7841. CMPtex_PhoE[e]_G
   PhoE_cmp[e]_cplx_R -> CMP C9H12N3O8P [extracellular space] + PhoE_mono_inact [extracellular space]

7842. cmp_exch
   CMP C9H12N3O8P [extracellular space] -> CMP C9H12N3O8P Closed in the default model.

7843. CMPtex_OmpF[e]_A
   CMP C9H12N3O8P [extracellular space] + OmpF_mono [extracellular space] -> OmpF_cmp[e]_cplx

7844. CMPtex_OmpN[e]_A
   CMP C9H12N3O8P [extracellular space] + OmpN_mono [extracellular space] -> OmpN_cmp[e]_cplx

7845. CMPtex_OmpC[e]_A
   CMP C9H12N3O8P [extracellular space] + OmpC_mono [extracellular space] -> OmpC_cmp[e]_cplx

7846. CMPtex_OmpF[e]_C
   OmpF_cmp[p]_cplx -> CMP C9H12N3O8P [compartment p] + OmpF_mono_inact [extracellular space]

7847. CMPtex_OmpF[e]_G
   OmpF_cmp[e]_cplx_R -> CMP C9H12N3O8P [extracellular space] + OmpF_mono_inact [extracellular space]

7848. CMPtex_OmpN[e]_C
   OmpN_cmp[p]_cplx -> CMP C9H12N3O8P [compartment p] + OmpN_mono_inact [extracellular space]

7849. CMPtex_OmpN[e]_G
   OmpN_cmp[e]_cplx_R -> CMP C9H12N3O8P [extracellular space] + OmpN_mono_inact [extracellular space]

7850. CMPtex_OmpC[e]_C
   OmpC_cmp[p]_cplx -> CMP C9H12N3O8P [compartment p] + OmpC_mono_inact [extracellular space]

7851. CMPtex_OmpC[e]_G
   OmpC_cmp[e]_cplx_R -> CMP C9H12N3O8P [extracellular space] + OmpC_mono_inact [extracellular space]

7852. CO2tex_PhoE[e]_C
   PhoE_co2[p]_cplx -> CO2 [compartment p] + PhoE_mono_inact [extracellular space]

7853. CO2tex_PhoE[e]_G
   PhoE_co2[e]_cplx_R -> CO2 [extracellular space] + PhoE_mono_inact [extracellular space]

7854. CO2tex_OmpF[e]_C
   OmpF_co2[p]_cplx -> CO2 [compartment p] + OmpF_mono_inact [extracellular space]

7855. CO2tex_OmpF[e]_G
   OmpF_co2[e]_cplx_R -> CO2 [extracellular space] + OmpF_mono_inact [extracellular space]

7856. CO2tex_OmpN[e]_C
   OmpN_co2[p]_cplx -> CO2 [compartment p] + OmpN_mono_inact [extracellular space]

7857. CO2tex_OmpN[e]_G
   OmpN_co2[e]_cplx_R -> CO2 [extracellular space] + OmpN_mono_inact [extracellular space]

7858. CO2tex_OmpC[e]_C
   OmpC_co2[p]_cplx -> CO2 [compartment p] + OmpC_mono_inact [extracellular space]

7859. CO2tex_OmpC[e]_G
   OmpC_co2[e]_cplx_R -> CO2 [extracellular space] + OmpC_mono_inact [extracellular space]

7860. COBALT2abcpp_ZntA_C
   ZntA_cobalt2[p]_cplx -> ADP C10H12N5O10P2 + H+ + Phosphate + Co2+ [compartment p] + ZntA_mono_inact

7861. COBALT2tex_PhoE[e]_E
   Co2+ [compartment p] + PhoE_mono [extracellular space] -> PhoE_cobalt2[p]_cplx_R

7862. COBALT2tex_OmpF[e]_E
   Co2+ [compartment p] + OmpF_mono [extracellular space] -> OmpF_cobalt2[p]_cplx_R

7863. COBALT2tex_OmpN[e]_E
   Co2+ [compartment p] + OmpN_mono [extracellular space] -> OmpN_cobalt2[p]_cplx_R

7864. COBALT2tex_OmpC[e]_E
   Co2+ [compartment p] + OmpC_mono [extracellular space] -> OmpC_cobalt2[p]_cplx_R

7865. COBALT2t3pp_FieF_C
   FieF_cobalt2[p]_cplx -> H+ + Co2+ [compartment p] + FieF_mono_inact

7866. COBALT2t3pp_ZitB_C
   ZitB_cobalt2[p]_cplx -> H+ + Co2+ [compartment p] + ZitB_mono_inact

7867. COBALT2tex_PhoE[e]_C
   PhoE_cobalt2[p]_cplx -> Co2+ [compartment p] + PhoE_mono_inact [extracellular space]

7868. COBALT2tex_PhoE[e]_G
   PhoE_cobalt2[e]_cplx_R -> Co2+ [extracellular space] + PhoE_mono_inact [extracellular space]

7869. COBALT2tex_OmpF[e]_A
   Co2+ [extracellular space] + OmpF_mono [extracellular space] -> OmpF_cobalt2[e]_cplx

7870. COBALT2tex_OmpN[e]_A
   Co2+ [extracellular space] + OmpN_mono [extracellular space] -> OmpN_cobalt2[e]_cplx

7871. COBALT2tex_OmpC[e]_A
   Co2+ [extracellular space] + OmpC_mono [extracellular space] -> OmpC_cobalt2[e]_cplx

7872. COBALT2tex_OmpF[e]_C
   OmpF_cobalt2[p]_cplx -> Co2+ [compartment p] + OmpF_mono_inact [extracellular space]

7873. COBALT2tex_OmpF[e]_G
   OmpF_cobalt2[e]_cplx_R -> Co2+ [extracellular space] + OmpF_mono_inact [extracellular space]

7874. COBALT2tex_OmpN[e]_C
   OmpN_cobalt2[p]_cplx -> Co2+ [compartment p] + OmpN_mono_inact [extracellular space]

7875. COBALT2tex_OmpN[e]_G
   OmpN_cobalt2[e]_cplx_R -> Co2+ [extracellular space] + OmpN_mono_inact [extracellular space]

7876. COBALT2tex_OmpC[e]_C
   OmpC_cobalt2[p]_cplx -> Co2+ [compartment p] + OmpC_mono_inact [extracellular space]

7877. COBALT2tex_OmpC[e]_G
   OmpC_cobalt2[e]_cplx_R -> Co2+ [extracellular space] + OmpC_mono_inact [extracellular space]

7878. COBALT2tpp_YgiE[p]_C
   YgiE_cobalt2_cplx -> Co2+ + YgiE_mono_inact [compartment p]

7879. COBALT2tpp_CorA[p]_C
   CorA_cobalt2_cplx -> Co2+ + CorA_mono_inact [compartment p]

7880. CorA[p]_DREC
   CorA_mono_inact [compartment p] -> CorA_mono [compartment p] + DM_CorA_mono[p]_ProtM_min_slack + DM_CorA_mono[p]_ProtM_max_slack

7881. COLIPAabcpp_MsbA_C
   MsbA_colipa[p]_cplx -> ADP C10H12N5O10P2 + H+ + Phosphate + Core oligosaccharide lipid A [compartment p] + MsbA_mono_inact

7882. CPGNabcpp_FhuB_FhuC_FhuD[p]_C
   FhuB_FhuC_FhuD_cpgn_cplx -> ADP C10H12N5O10P2 + H+ + Phosphate + cpgn + FhuB_FhuC_FhuD_cplx_inact [compartment p]

7883. CPGNtonex_FhuE_TonB_ExbD_ExbB[e]_C
   FhuE_TonB_ExbD_ExbB_cpgn[p]_cplx -> H+ + cpgn [compartment p] + FhuE_TonB_ExbD_ExbB_cplx_inact [extracellular space]

7884. FhuE_TonB_ExbD_ExbB[e]_DREC
   FhuE_TonB_ExbD_ExbB_cplx_inact [extracellular space] -> FhuE_TonB_ExbD_ExbB_cplx [extracellular space] + DM_FhuE_TonB_ExbD_ExbB_cplx[e]_ProtM_min_slack + DM_FhuE_TonB_ExbD_ExbB_cplx[e]_ProtM_max_slack

7885. DM_FhuE_TonB_ExbD_ExbB_cplx[e]
   FhuE_TonB_ExbD_ExbB_cplx [extracellular space] + DM_FhuE_TonB_ExbD_ExbB_cplx[e]_ProtM_min_slack + 100000 DM_FhuE_TonB_ExbD_ExbB_cplx[e]_ProtM_max_slack ->

7886. CPGNtonex_FhuE_TonB_ExbD_ExbB[e]_A
   cpgn [extracellular space] + H+ [compartment p] + FhuE_TonB_ExbD_ExbB_cplx [extracellular space] -> FhuE_TonB_ExbD_ExbB_cpgn[e]_cplx

7887. FhuE_TonB_ExbD_ExbB_export[p]
   FhuE_TonB_ExbD_ExbB_cplx -> FhuE_TonB_ExbD_ExbB_cplx [compartment p]

7888. FhuE_TonB_ExbD_ExbB_export[e]
   FhuE_TonB_ExbD_ExbB_cplx [compartment p] -> FhuE_TonB_ExbD_ExbB_cplx [extracellular space]

7889. CRNDabcpp_ProV_ProW_ProX[p]_C
   ProV_ProW_ProX_crn-D_cplx -> ADP C10H12N5O10P2 + H+ + Phosphate + crn-D + ProV_ProW_ProX_cplx_inact [compartment p]

7890. ProV_ProW_ProX[p]_DREC
   ProV_ProW_ProX_cplx_inact [compartment p] -> ProV_ProW_ProX_cplx [compartment p] + DM_ProV_ProW_ProX_cplx[p]_ProtM_min_slack + DM_ProV_ProW_ProX_cplx[p]_ProtM_max_slack

7891. DM_ProV_ProW_ProX_cplx[p]
   ProV_ProW_ProX_cplx [compartment p] + DM_ProV_ProW_ProX_cplx[p]_ProtM_min_slack + 100000 DM_ProV_ProW_ProX_cplx[p]_ProtM_max_slack ->

7892. CRNDabcpp_ProV_ProW_ProX[p]_A
   ATP C10H12N5O13P3 + H2O + crn-D [compartment p] + ProV_ProW_ProX_cplx [compartment p] -> ProV_ProW_ProX_crn-D[p]_cplx

7893. CRNabcpp_ProV_ProW_ProX[p]_A
   ATP C10H12N5O13P3 + H2O + crn [compartment p] + ProV_ProW_ProX_cplx [compartment p] -> ProV_ProW_ProX_crn[p]_cplx

7894. CTBTabcpp_ProV_ProW_ProX[p]_A
   ATP C10H12N5O13P3 + H2O + ctbt [compartment p] + ProV_ProW_ProX_cplx [compartment p] -> ProV_ProW_ProX_ctbt[p]_cplx

7895. PROabcpp_ProV_ProW_ProX[p]_A
   ATP C10H12N5O13P3 + H2O + pro-L [compartment p] + ProV_ProW_ProX_cplx [compartment p] -> ProV_ProW_ProX_pro-L[p]_cplx

7896. ProV_ProW_ProX_export[p]
   ProV_ProW_ProX_cplx -> ProV_ProW_ProX_cplx [compartment p]

7897. CRNDt2rpp_ProP[p]_C
   ProP_crn-D_cplx -> H+ + crn-D + ProP_mono_inact [compartment p]

7898. ProP[p]_DREC
   ProP_mono_inact [compartment p] -> ProP_mono [compartment p] + DM_ProP_mono[p]_ProtM_min_slack + DM_ProP_mono[p]_ProtM_max_slack

7899. CRNDt2rpp_ProP[p]_G
   ProP_crn-D[p]_cplx_R -> crn-D [compartment p] + H+ [compartment p] + ProP_mono_inact [compartment p]

7900. CRNabcpp_ProV_ProW_ProX[p]_C
   ProV_ProW_ProX_crn_cplx -> ADP C10H12N5O10P2 + H+ + Phosphate + crn + ProV_ProW_ProX_cplx_inact [compartment p]

7901. CRNt2rpp_ProP[p]_C
   ProP_crn_cplx -> H+ + crn + ProP_mono_inact [compartment p]

7902. CRNt2rpp_ProP[p]_G
   ProP_crn[p]_cplx_R -> crn [compartment p] + H+ [compartment p] + ProP_mono_inact [compartment p]

7903. CRNtex_PhoE[e]_E
   crn [compartment p] + PhoE_mono [extracellular space] -> PhoE_crn[p]_cplx_R

7904. CRNtex_OmpF[e]_E
   crn [compartment p] + OmpF_mono [extracellular space] -> OmpF_crn[p]_cplx_R

7905. CRNtex_OmpN[e]_E
   crn [compartment p] + OmpN_mono [extracellular space] -> OmpN_crn[p]_cplx_R

7906. CRNtex_OmpC[e]_E
   crn [compartment p] + OmpC_mono [extracellular space] -> OmpC_crn[p]_cplx_R

7907. CRNt7pp_CaiT_C
   CaiT_gbbtn[p]_cplx -> crn + Gamma-butyrobetaine [compartment p] + CaiT_mono_inact

7908. GBBTNtex_PhoE[e]_E
   Gamma-butyrobetaine [compartment p] + PhoE_mono [extracellular space] -> PhoE_gbbtn[p]_cplx_R

7909. GBBTNtex_OmpF[e]_E
   Gamma-butyrobetaine [compartment p] + OmpF_mono [extracellular space] -> OmpF_gbbtn[p]_cplx_R

7910. GBBTNtex_OmpN[e]_E
   Gamma-butyrobetaine [compartment p] + OmpN_mono [extracellular space] -> OmpN_gbbtn[p]_cplx_R

7911. GBBTNtex_OmpC[e]_E
   Gamma-butyrobetaine [compartment p] + OmpC_mono [extracellular space] -> OmpC_gbbtn[p]_cplx_R

7912. CRNt8pp_CaiT_C
   CaiT_crn-D[p]_cplx -> crn-D [compartment p] + crn + CaiT_mono_inact

7913. CRNtex_PhoE[e]_C
   PhoE_crn[p]_cplx -> crn [compartment p] + PhoE_mono_inact [extracellular space]

7914. CRNtex_PhoE[e]_G
   PhoE_crn[e]_cplx_R -> crn [extracellular space] + PhoE_mono_inact [extracellular space]

7915. CRNtex_OmpF[e]_A
   crn [extracellular space] + OmpF_mono [extracellular space] -> OmpF_crn[e]_cplx

7916. CRNtex_OmpN[e]_A
   crn [extracellular space] + OmpN_mono [extracellular space] -> OmpN_crn[e]_cplx

7917. CRNtex_OmpC[e]_A
   crn [extracellular space] + OmpC_mono [extracellular space] -> OmpC_crn[e]_cplx

7918. CRNtex_OmpF[e]_C
   OmpF_crn[p]_cplx -> crn [compartment p] + OmpF_mono_inact [extracellular space]

7919. CRNtex_OmpF[e]_G
   OmpF_crn[e]_cplx_R -> crn [extracellular space] + OmpF_mono_inact [extracellular space]

7920. CRNtex_OmpN[e]_C
   OmpN_crn[p]_cplx -> crn [compartment p] + OmpN_mono_inact [extracellular space]

7921. CRNtex_OmpN[e]_G
   OmpN_crn[e]_cplx_R -> crn [extracellular space] + OmpN_mono_inact [extracellular space]

7922. CRNtex_OmpC[e]_C
   OmpC_crn[p]_cplx -> crn [compartment p] + OmpC_mono_inact [extracellular space]

7923. CRNtex_OmpC[e]_G
   OmpC_crn[e]_cplx_R -> crn [extracellular space] + OmpC_mono_inact [extracellular space]

7924. CSNt2pp_CodB[p]_C
   CodB_csn_cplx -> H+ + csn + CodB_mono_inact [compartment p]

7925. CodB[p]_DREC
   CodB_mono_inact [compartment p] -> CodB_mono [compartment p] + DM_CodB_mono[p]_ProtM_min_slack + DM_CodB_mono[p]_ProtM_max_slack

7926. CSNtex_PhoE[e]_C
   PhoE_csn[p]_cplx -> csn [compartment p] + PhoE_mono_inact [extracellular space]

7927. CSNtex_PhoE[e]_E
   csn [compartment p] + PhoE_mono [extracellular space] -> PhoE_csn[p]_cplx_R

7928. CSNtex_OmpF[e]_E
   csn [compartment p] + OmpF_mono [extracellular space] -> OmpF_csn[p]_cplx_R

7929. CSNtex_OmpN[e]_E
   csn [compartment p] + OmpN_mono [extracellular space] -> OmpN_csn[p]_cplx_R

7930. CSNtex_OmpC[e]_E
   csn [compartment p] + OmpC_mono [extracellular space] -> OmpC_csn[p]_cplx_R